One subsystem of Reduced_model_CF_ZeLa_P8_Bio147 (LewisLabUCSD/iCHO3K), a genome-scale metabolic model of an organism or community that the file does not name: 50 reactions and 103 genes.

- h2o + 1-phosphatidyl-1d-myo-inositol 5-phosphate(3-) → phosphate + 1-phosphatidyl-1d-myo-inositol(1-) in the Golgi apparatus. Phosphatidylinositol-3, 4, 5-Trisphosphate 3-Phosphatase, encoded by LOC100753123 or Pten.
- udp-n-acetyl-d-glucosamine + 1-phosphatidyl-1d-myo-inositol(1-) → proton + udp c9h11n2o12p2 + 6-(n-acetyl-alpha-d-glucosaminyl)-1-phosphatidyl-1d-myo-inositol(1-) in the endoplasmic reticulum. Phosphatidylinositol N-Acetylglucosaminyltransferase, encoded by Pigq or Pigh or Pigc or Pyurf or Piga or LOC100769454 or Pigy.
- h2o + 6-(n-acetyl-alpha-d-glucosaminyl)-1-phosphatidyl-1d-myo-inositol(1-) → acetate + 6-(alpha-d-glucosaminyl)-1-phosphatidyl-1d-myo-inositol in the endoplasmic reticulum. N-Acetylglucosaminylphosphatidylinositol Deacetylase, encoded by Pigl.
- palmitoyl-coa (n-c16:0coa) + 6-(alpha-d-glucosaminyl)-1-phosphatidyl-1d-myo-inositol → coenzyme a + glucosaminyl-acylphosphatidylinositol in the endoplasmic reticulum. HMR_7187, encoded by Pigw.
- d-glucose 6-phosphate → 1d-myo-inositol 1-phosphate(2-) in the cytosol. Myo-Inositol-1-Phosphate Synthase (EC 5.5.1.4), encoded by Isyna1.
- h2o + 1d-myo-inositol 1-phosphate(2-) → phosphate + myo-inositol in the cytosol. myo-inositol 1-phosphatase (EC 3.1.3.25), encoded by Impa1 or Impa2 or Mtmr1 or Mtmr2.
- d-glucose 6-phosphate → 1d-myo-inositol 3-phosphate(2-) in the cytosol. 1D-Myo-Inositol-3-Phosphate Lyase (Isomerizing) (EC 5.5.1.4), encoded by Isyna1.
- h2o + 1d-myo-inositol 3-phosphate(2-) → phosphate + myo-inositol in the cytosol. myo-inositol 3-phosphatase (EC 3.1.3.25), encoded by Impa1 or Impa2.
- h2o + 1-phosphatidyl-1d-myo-inositol 3-phosphate(3-) → phosphate + 1-phosphatidyl-1d-myo-inositol(1-) in the nucleus. phosphatidylinositol-3-phosphate 3-phosphatase, nuclear, encoded by Pten.
- atp c10h12n5o13p3 + 1-phosphatidyl-1d-myo-inositol(1-) → proton + adp c10h12n5o10p2 + 1-phosphatidyl-1d-myo-inositol 5-phosphate(3-) in the nucleus. phosphatidylinositol 5-kinase, nuclear, encoded by Pip5k1a or Pip5k1c or LOC100750926.
- h2o + 1-phosphatidyl-1d-myo-inositol 3,5-bisphosphate(5-) → phosphate + 1-phosphatidyl-1d-myo-inositol 3-phosphate(3-) in the cytosol. HMR 6545, encoded by Mtmr7 or Phpt1 or Mtmr1 or Mtmr2 or Tns2 or Nt5dc3 or Fig4 or Plppr5 or Nt5c or Sgpp1 or Ctdspl2 or Ptprq or Mtmr6 or Dusp11 or Ptpdc1 or Plpp7 or Sgpp2 or Mtmr14 or Inppl1 or Pmpca or Inpp5f or Nt5m or Plpp6 or Sacm1l or LOC100758361.
- atp c10h12n5o13p3 + 1-phosphatidyl-1d-myo-inositol 3-phosphate(3-) → proton + adp c10h12n5o10p2 + 1-phosphatidyl-1d-myo-inositol 3,4-bisphosphate(5-) in the cytosol. phosphatidylinositol 3-phosphate 4-kinase, encoded by LOC100750926 or Pip5k1a or Pip5k1c or Pip4k2b or Pip4k2a.
- h2o + 1-phosphatidyl-1d-myo-inositol 3,4-bisphosphate(5-) → phosphate + 1-phosphatidyl-1d-myo-inositol 4-phosphate(3-) in the cytosol. Phosphatidylinositol-3, 4, 5-Trisphosphate 3-Phosphatase (EC 3.1.3.64, 3.1.3.67), encoded by Pten or LOC100753123.
- atp c10h12n5o13p3 + 1-phosphatidyl-1d-myo-inositol 4-phosphate(3-) → proton + adp c10h12n5o10p2 + 1-phosphatidyl-1d-myo-inositol 3,4-bisphosphate(5-) in the cytosol. phosphatidylinositol 4-phosphate 3-kinase, encoded by ((Pik3ca or Pik3cb or Pik3cd) and (Pik3r1 or Pik3r2 or LOC100774067)) or (Pik3cg and (Pik3r5 or Pik3r6)) or Pik3c2g or Pik3c2a or Pik3c2b.
- atp c10h12n5o13p3 + 1-phosphatidyl-1d-myo-inositol 3,4-bisphosphate(5-) → proton + adp c10h12n5o10p2 + 1-phosphatidyl-1d-myo-inositol 3,4,5-trisphosphate(7-) in the cytosol. phosphatidylinositol 3,4-bisphosphate 5-kinase, encoded by LOC100750926 or Pip5k1a or Pip5k1c.
- h2o + 1-phosphatidyl-1d-myo-inositol 3,4,5-trisphosphate(7-) → phosphate + 1-phosphatidyl-1d-myo-inositol 3,5-bisphosphate(5-) in the cytosol. Phosphatidylinositol-3, 4, 5-Trisphosphate 3-Phosphatase, encoded by LOC100753123 or Pten.
- atp c10h12n5o13p3 + 1-phosphatidyl-1d-myo-inositol 3,5-bisphosphate(5-) → proton + adp c10h12n5o10p2 + 1-phosphatidyl-1d-myo-inositol 3,4,5-trisphosphate(7-) in the cytosol. 1-Phosphatidylinositol-4-Phosphate 5-Kinase, encoded by LOC100750926 or Pip5k1a or Pip5kl1 or Pip5k1c.
- h2o + 1-phosphatidyl-1d-myo-inositol 3,4,5-trisphosphate(7-) → phosphate + phosphatidylinositol 4,5-bisphosphate in the cytosol. phosphatidylinositol-3,4,5-trisphosphate 3-phosphatase, encoded by Pten or LOC100753123.
- atp c10h12n5o13p3 + phosphatidylinositol 4,5-bisphosphate → proton + adp c10h12n5o10p2 + 1-phosphatidyl-1d-myo-inositol 3,4,5-trisphosphate(7-) in the cytosol. phosphatidylinositol 4,5-bisphosphate 3-kinase, encoded by (Pik3ca or Pik3cb or Pik3cd) and (Pik3r1 or Pik3r2 or LOC100774067).
- h2o + 1-phosphatidyl-1d-myo-inositol 3,4,5-trisphosphate(7-) → phosphate + 1-phosphatidyl-1d-myo-inositol 3,4-bisphosphate(5-) in the cytosol. phosphatidylinositol-3,4,5-trisphosphate 5-phosphatase, encoded by Inpp5b or Inpp5j or Inpp5d or Inppl1 or Synj2 or Inpp5e or Synj1 or Inpp5j or Synj1 or Inpp5a.
- h2o + phosphatidylinositol 4,5-bisphosphate → phosphate + 1-phosphatidyl-1d-myo-inositol 5-phosphate(3-) in the cytosol. phosphatidylinositol-4,5-bisphosphate 4-phosphatase, encoded by Pip4p1 or Pip4p2.
- h2o + 1-phosphatidyl-1d-myo-inositol 5-phosphate(3-) → phosphate + 1-phosphatidyl-1d-myo-inositol(1-) in the cytosol. Phosphatidylinositol-3, 4, 5-Trisphosphate 3-Phosphatase, encoded by LOC100753123 or Pten.
- atp c10h12n5o13p3 + 1-phosphatidyl-1d-myo-inositol(1-) → proton + adp c10h12n5o10p2 + 1-phosphatidyl-1d-myo-inositol 3-phosphate(3-) in the cytosol. phosphatidylinositol 3-kinase, encoded by ((Pik3ca or Pik3cb or Pik3cd) and (Pik3r1 or Pik3r2 or LOC100774067)) or (Pik3cg and (Pik3r5 or Pik3r6)) or (Pik3c3 and Pik3r4) or Pik3c2g or Pik3c2a or Pik3c2b.
- atp c10h12n5o13p3 + 1-phosphatidyl-1d-myo-inositol 3-phosphate(3-) → proton + adp c10h12n5o10p2 + 1-phosphatidyl-1d-myo-inositol 3,5-bisphosphate(5-) in the cytosol. phosphatidylinositol 3-phosphate 5-kinase, encoded by LOC100750926 or Pip5k1c or Pip5k1a or Pikfyve.
- atp c10h12n5o13p3 + 1-phosphatidyl-1d-myo-inositol(1-) → proton + adp c10h12n5o10p2 + 1-phosphatidyl-1d-myo-inositol 5-phosphate(3-) in the cytosol. phosphatidylinositol 5-kinase, encoded by Pip5k1a or Pip5k1c or LOC100750926.
- atp c10h12n5o13p3 + 1-phosphatidyl-1d-myo-inositol 5-phosphate(3-) → proton + adp c10h12n5o10p2 + 1-phosphatidyl-1d-myo-inositol 3,5-bisphosphate(5-) in the cytosol. phosphatidylinositol-5-phosphate 3-kinase, encoded by (Pik3r1 and Pik3cb) or (Pik3r5 and Pik3cg) or (Pik3r1 and Pik3ca) or Pik3c2b or Pik3c2a or (Pik3cd and Pik3r2) or (Pik3r2 and Pik3cb) or Pik3c2g or (Pik3ca and LOC100774067) or Pik3cg or (Pik3cb and LOC100774067) or (Pik3cd and Pik3r1) or (Pik3r2 and Pik3ca) or Pik3c3 or (Pik3cd and LOC100774067).
- atp c10h12n5o13p3 + 1-phosphatidyl-1d-myo-inositol 5-phosphate(3-) → proton + adp c10h12n5o10p2 + phosphatidylinositol 4,5-bisphosphate in the cytosol. phosphatidylinositol-5-phosphate 4-kinase, encoded by Pip4k2c or Pip4k2a or Pip4k2b.
- h2o + phosphatidylinositol 4,5-bisphosphate → phosphate + 1-phosphatidyl-1d-myo-inositol 4-phosphate(3-) in the cytosol. phosphatidylinositol-4,5-bisphosphate 5-phosphatase, encoded by Inpp5b or Synj1 or Inpp5e or Inpp5j or Inpp5k or Synj2 or Ocrl.
- h2o + 1-phosphatidyl-1d-myo-inositol 4-phosphate(3-) → proton + Diacylglycerol + 1d-myo-inositol 1,4-bisphosphate in the cytosol. phosphatidylinositol 4-phosphate phospholipase C, encoded by Plcz1 or Plcd3 or Plcxd2 or Plcd1 or Plce1 or Plcg2 or Plcb4 or Plcb1 or Plcb3 or Plcg1 or Plcl1 or Plcb2 or Plch2 or Plch1 or Plcd4.
- h2o + 1d-myo-inositol 1,4-bisphosphate → phosphate + 1d-myo-inositol 4-phosphate(2-) in the cytosol. inositol-1,4-bisphosphate 1-phosphatase (EC 3.1.3.57), encoded by LOC100755639 or Inpp1.
- h2o + 1d-myo-inositol 4-phosphate(2-) → phosphate + myo-inositol in the cytosol. myo-inositol 4-phosphatase (EC 3.1.3.25), encoded by Impa1 or Impa2.
- h2o + phosphatidylinositol 4,5-bisphosphate → proton + Diacylglycerol + 1d myo inositol 1 4 5 trisphosphate c6h9o15p3 in the cytosol. phosphatidylinositol 4,5-bisphosphate phospholipase C, encoded by Plcz1 or Plcd3 or Plcxd2 or Plch1 or Plce1 or Plcg2 or Plcb4 or Plcb1 or Plcb3 or Plcg1 or Plcl1 or Plcd4 or Plcb2 or Plch2 or Plcd1.
- atp c10h12n5o13p3 + 1d myo inositol 1 4 5 trisphosphate c6h9o15p3 → proton + adp c10h12n5o10p2 + 1d myo inositol 1 3 4 5 tetrakisphosphate c6h8o18p4 in the cytosol. inositol-1,4,5-trisphosphate 3-kinase, encoded by Itpka or Itpkc or Itpkb.
- h2o + 1d myo inositol 1 3 4 5 tetrakisphosphate c6h8o18p4 → phosphate + 1d myo inositol 1 4 5 trisphosphate c6h9o15p3 in the cytosol. D-Myo-Inositol 1, 3, 4, 5-Tetrakisphosphate 3-Phosphohydrolase, encoded by Minpp1.
- h2o + 1d myo inositol 1 4 5 trisphosphate c6h9o15p3 → phosphate + 1d-myo-inositol 1,4-bisphosphate in the cytosol. inositol-1,4,5-trisphosphate 5-phosphatase, encoded by Inpp5d or Synj1 or Inppl1 or Inpp5j or Synj1 or Inpp5j or Inpp5b or Inpp5e or Inpp5a.
- h2o + 1d myo inositol 1 3 4 5 tetrakisphosphate c6h8o18p4 → phosphate + 1d-myo-inositol 1,3,4-trisphosphate in the cytosol. inositol-1,3,4,5-trisphosphate 5-phosphatase, encoded by Inpp5d or Synj1 or Inppl1 or Inpp5j or Synj1 or Inpp5j or Inpp5b or Inpp5e or Inpp5a.
- atp c10h12n5o13p3 + 1d-myo-inositol 1,3,4-trisphosphate → proton + adp c10h12n5o10p2 + 1d myo inositol 1 3 4 5 tetrakisphosphate c6h8o18p4 in the cytosol. ATP:1D-Myo-Inositol-1, 3, 4-Trisphosphate 5-Phosphotransferase, encoded by Itpk1.
- h2o + 1-phosphatidyl-1d-myo-inositol(1-) → proton + Diacylglycerol + 1d-myo-inositol 1-phosphate(2-) in the cytosol. phosphatidylinositol phospholipase C, encoded by Plcb1 or Plcg2 or Plch1 or Plcd3 or Plcz1 or Plcd4 or Plch2 or Plcg1 or Plce1 or Plcxd2 or Plcb4 or Plcb3 or Plcl1 or Plcb2 or Plcd1.
- atp c10h12n5o13p3 + Phytic acid → proton + adp c10h12n5o10p2 + 5 diphosphoinositol pentakisphosphate c6h6o27p7 in the cytosol. ATP:1D-Myo-Inositol-Hexakisphosphate 5-Phosphotransferase, encoded by Ip6k2 or Ppip5k2 or Ip6k3 or Ppip5k1 or Ip6k1.
- atp c10h12n5o13p3 + h2o + 5 diphosphoinositol pentakisphosphate c6h6o27p7 → diphosphate + adp c10h12n5o10p2 + Phytic acid in the cytosol. ATP:1D-Myo-Inositol-5-Diphosphate-Pentakisphosphate Phosphotransferase, encoded by Ppip5k2 or Ppip5k1.
- h2o + Phytic acid → proton + phosphate + myo-inositol 1,3,4,5,6-pentakisphosphate(10-) in the cytosol. inositol-1,2,3,4,5,6-hexaphosphate 2-phosphatase, encoded by Ip6k3 or Ip6k1 or LOC100758392 or Nudt4 or LOC103158569.
- atp c10h12n5o13p3 + myo-inositol 1,3,4,5,6-pentakisphosphate(10-) → adp c10h12n5o10p2 + Phytic acid in the cytosol. inositol-1,3,4,5,6-pentakisphosphate 2-kinase, encoded by Ippk.
- h2o + 5 diphosphoinositol pentakisphosphate c6h6o27p7 → phosphate + Phytic acid in the cytosol. 5-diphosphoinositol-1,2,3,4,6-pentakisphosphate diphosphohydrolase (EC 3.6.1.52), encoded by LOC100758392 or Nudt4 or LOC103158569 or Ip6k3 or Ip6k1.
- atp c10h12n5o13p3 + Phytic acid → proton + adp c10h12n5o10p2 + 5 diphosphoinositol pentakisphosphate c6h6o27p7 in the nucleus. inositol hexakisphosphate kinase, nuclear (EC 2.7.4.21), encoded by Ip6k2 or Ip6k3 or Ip6k1.
- h2o + 5 diphosphoinositol pentakisphosphate c6h6o27p7 → phosphate + Phytic acid in the nucleus. 5-diphosphoinositol-1,2,3,4,6-pentakisphosphate diphosphohydrolase, nuclear (EC 3.6.1.52), encoded by Ip6k2 or Ip6k1 or Ip6k3 or Nudt4 or LOC100758392 or LOC103158569.
- h2o + Phytic acid → proton + phosphate + myo-inositol 1,3,4,5,6-pentakisphosphate(10-) in the nucleus. diphosphoinositol-1,3,4,6-tetrakisphosphate diphosphohydrolase, nucleus, encoded by Ip6k3 or Ip6k2 or Ip6k1 or LOC100758392 or LOC103158569.
- h2o + 1-phosphatidyl-1d-myo-inositol 3,4,5-trisphosphate(7-) → phosphate + phosphatidylinositol 4,5-bisphosphate in the nucleus. phosphatidylinositol-3,4,5-trisphosphate 3-phosphatase, nuclear, encoded by Pten.
- atp c10h12n5o13p3 + phosphatidylinositol 4,5-bisphosphate → proton + adp c10h12n5o10p2 + 1-phosphatidyl-1d-myo-inositol 3,4,5-trisphosphate(7-) in the nucleus. phosphatidylinositol 4,5-bisphosphate 3-kinase, nuclear, no gene assigned.
- h2o + 1-phosphatidyl-1d-myo-inositol 3,4-bisphosphate(5-) → phosphate + 1-phosphatidyl-1d-myo-inositol 4-phosphate(3-) in the nucleus. phosphatidylinositol-3,4-bisphosphate 3-phosphatase, nuclear, encoded by Pten.
- atp c10h12n5o13p3 + 1-phosphatidyl-1d-myo-inositol 4-phosphate(3-) → proton + adp c10h12n5o10p2 + 1-phosphatidyl-1d-myo-inositol 3,4-bisphosphate(5-) in the nucleus. phosphatidylinositol 4-phosphate 3-kinase, nuclear, no gene assigned.

Genes: Mtmr7, Phpt1, Mtmr1, Mtmr2, Tns2, Nt5dc3, Fig4, Plppr5, Nt5c, Sgpp1, Ctdspl2, Ptprq, Mtmr6, Dusp11, Ptpdc1, Plpp7, Sgpp2, Mtmr14, Inppl1, Pmpca, Inpp5f, Nt5m, Plpp6, Sacm1l, LOC100758361, LOC100753123, Pten, Minpp1, Itpk1, LOC100750926, Pip5k1a, Pip5kl1, Pip5k1c, Pigq, Pigh, Pigc, Pyurf, Piga, LOC100769454, Pigy, Pigl, Pigw, Ip6k2, Ppip5k2, Ip6k3, Ppip5k1, Ip6k1, LOC100758392, Nudt4, LOC103158569, Ippk, Inpp5d, Synj1, Inpp5j, Inpp5b, Inpp5e, Inpp5a, Itpka, Itpkc, Itpkb, LOC100755639, Inpp1, Impa1, Impa2, Isyna1, Synj2, Pip4k2b, Pip4k2a, Pikfyve, Pik3ca, Pik3cb, Pik3cd, Pik3r1, Pik3r2, LOC100774067, Pip4p1, Pip4p2, Inpp5k, Ocrl, Plcz1, Plcd3, Plcxd2, Plch1, Plce1, Plcg2, Plcb4, Plcb1, Plcb3, Plcg1, Plcl1, Plcd4, Plcb2, Plch2, Plcd1, Pik3cg, Pik3r5, Pik3r6, Pik3c2g, Pik3c2a, Pik3c2b, Pik3c3, Pip4k2c, Pik3r4

Subsystem: INOSITOL PHOSPHATE METABOLISM